6-hydroxymethyl-dihydropterin diphosphate biosynthesis II (Methanocaldococcus) in an organism or community that the file does not name
Subsystem of BF_BR_Cellulose (itsamit/BovineGut), a genome-scale metabolic model of an organism or community that the file does not name. It holds 3 reactions.
The model file names no subsystems; reactions are grouped by the subsystem or pathway that their identifiers have in BiGG, VMH, KEGG or MetaCyc, so a group may be only a fragment of its pathway.

reaction | equation | compartment | EC | gene rule | PMID
rxn20834_c0br: GTP cyclohydrolase IV | H2O + GTP => (4R)-4-[(S)-(2-amino-4-oxo-3,4,7,8-tetrahydropteridin-6-yl)(hydroxy)methyl]-1,3,2-dioxaphospholan-2-olate 2-oxide + PPi + Formate + 2 H+ | c0br | 3.5.4.39 | - | -
rxn22816_c0br: 7,8-dihydroneopterin 2',3'-cyclic phosphate 2'-phosphodiesterase | H2O + (4R)-4-[(S)-(2-amino-4-oxo-3,4,7,8-tetrahydropteridin-6-yl)(hydroxy)methyl]-1,3,2-dioxaphospholan-2-olate 2-oxide => (1S,2R)-1-(2-amino-4-oxo-3,4,7,8-tetrahydropteridin-6-yl)-1,3-dihydroxypropan-2-yl phosphate + H+ | c0br | - | - | -
rxn22817_c0br: RXN-12358 | H2O + (1S,2R)-1-(2-amino-4-oxo-3,4,7,8-tetrahydropteridin-6-yl)-1,3-dihydroxypropan-2-yl phosphate <=> Phosphate + Dihydroneopterin | c0br | 3.6.1.- | - | -